Carnobacterium_maltaromaticum_S47_bc42__testmultiplegenomes.RAST.fbamodel (TheMEMOLab/SalmonMicrobialGenomeAtlas_SMGA): Peptidoglycan biosynthesis
Organism: Carnobacterium maltaromaticum
7 reactions and 5 genes.
The model file names no subsystems; reactions are grouped by the subsystem or pathway that their identifiers have in BiGG, VMH, KEGG or MetaCyc, so a group may be only a fragment of its pathway.

- ATP + Ala-Ala + UDP-N-acetylmuramoyl-L-alanyl-gamma-D-glutamyl-L-lysine -> ADP + Phosphate + H+ + UDPMurAc(oyl-L-Ala-D-gamma-Glu-L-Lys-D-Ala-D-Ala) in the cytosol_0. UDP-N-acetylmuramoyl-L-alanyl-D-glutamyl-L-lysine:alanyl-D-alanine (EC 6.3.2.10), encoded by Carnobacterium_maltaromaticum_S47_bc42__testmultiplegenomes.RAST.CDS.718.
- Undecaprenylphosphate + UDPMurAc(oyl-L-Ala-D-gamma-Glu-L-Lys-D-Ala-D-Ala) <-> UMP + MurAc(oyl-L-Ala-D-gamma-Glu-L-Lys-D-Ala-D-Ala)-diphospho- undecaprenol in the cytosol_0. UDPMurAcoyl L Ala D gamma Glu L Lys D Ala D Ala undecaprenyl phosphate phospho N acetylmuramoyl pentapeptide transferase (EC 2.7.8.13), encoded by Carnobacterium_maltaromaticum_S47_bc42__testmultiplegenomes.RAST.CDS.1398.
- Undecaprenylphosphate + UDP-N-acetylmuramoyl-L-alanyl-D-glutamyl-6-carboxy-L-lysyl-D-alanyl- D-alanine <-> UMP + Undecaprenyl-diphospho-N-acetylmuramoyl-L-alanyl-D-glutamyl-meso-2-6-diaminopimeloyl-D-alanyl-D-alanine in the cytosol_0. UDP N acetylmuramoyl L alanyl gamma D glutamyl meso 2 6 diaminopimeloyl D alanyl D alanine undecaprenyl phosphate phospho N acetylmuramoyl pentapeptide transferase (EC 2.7.8.13), encoded by Carnobacterium_maltaromaticum_S47_bc42__testmultiplegenomes.RAST.CDS.1398.
- UDP-N-acetylglucosamine + Undecaprenyl-diphospho-N-acetylmuramoyl-L-alanyl-D-glutamyl-meso-2-6-diaminopimeloyl-D-alanyl-D-alanine <-> UDP + Undecaprenyl-diphospho-N-acetylmuramoyl--N-acetylglucosamine-L-ala-D-glu-meso-2-6-diaminopimeloyl-D-ala-D-ala in the cytosol_0. UDP N acetyl D glucosamine undecaprenyl diphospho N acetylmuramoyl L alanyl gamma D glutamyl meso 2 6 diaminopimeloyl D alanyl D alanine 4 beta N acetylglucosaminlytransferase (EC 2.4.1.227), encoded by Carnobacterium_maltaromaticum_S47_bc42__testmultiplegenomes.RAST.CDS.1399.
- UDP-N-acetylglucosamine + MurAc(oyl-L-Ala-D-gamma-Glu-L-Lys-D-Ala-D-Ala)-diphospho- undecaprenol <-> UDP + Undecaprenyl-diphospho-N-acetylmuramoyl-(N-acetylglucosamine)-L-alanyl-gamma-D-glutamyl-L-lysyl-D-alanyl-D-alanine in the cytosol_0. UDP N acetyl D glucosamine N acetyl alpha D muramyloyl L Ala gamma D Glu L Lys D Ala D Ala diphosphoundecaprenol 4 beta N acetylglucosaminlytransferase (EC 2.4.1.227), encoded by Carnobacterium_maltaromaticum_S47_bc42__testmultiplegenomes.RAST.CDS.1399.
- ATP + NH3 + Undecaprenyl-diphospho-N-acetylmuramoyl-(N-acetylglucosamine)-L-alanyl-gamma-D-glutamyl-L-lysyl-D-alanyl-D-alanine -> ADP + Phosphate + H+ + Undecaprenyl-diphospho-N-acetylmuramoyl-(N-acetylglucosamine)-L-alanyl-D-isoglutaminyl-L-lysyl-D-alanyl-D-alanine in the cytosol_0. Undecaprenyl diphospho N acetylmuramoyl N acetylglucosamine L alanyl gamma D glutamyl L lysyl D alanyl D alanine ammonia ligase ADP forming (EC 6.3.5.-), encoded by Carnobacterium_maltaromaticum_S47_bc42__testmultiplegenomes.RAST.CDS.2357.
- H2O + Bactoprenyl diphosphate -> Phosphate + 2 H+ + Undecaprenylphosphate in the cytosol_0. Undecaprenyl-diphosphate phosphohydrolase (EC 3.6.1.27), encoded by Carnobacterium_maltaromaticum_S47_bc42__testmultiplegenomes.RAST.CDS.835.